A KEGG organism pathway
Organism: Clostridium perfringens SM101 (Prokaryotes > Bacteria > Clostridia > Clostridium)
Genes are placed on KEGG's reference pathway by orthology. The organism may not use every step.

Reactions
- Nitrite => Ammonia. Ammonia + 2 H2O + 6 Oxidized ferredoxin <=> Nitrite + 6 Reduced ferredoxin + 6 H+ (R00790, EC 1.7.7.1). Catalysed by ferredoxin-nitrite reductase: CPR_0512.
- Carbamoyl phosphate => Carbamate. ATP + Carbamate <=> ADP + Carbamoyl phosphate (R01395, EC 2.7.2.2). Catalysed by carbamate kinase: arcC (CPR_0160).
- Ammonia => L-Glutamine. ATP + L-Glutamate + Ammonia <=> ADP + Orthophosphate + L-Glutamine (R00253, EC 6.3.1.2). Catalysed by glutamine synthetase: CPR_2573.
- L-Glutamate <=> Ammonia. L-Glutamate + NADP+ + H2O <=> 2-Oxoglutarate + Ammonia + NADPH + H+ (R00248, EC 1.4.1.13, 1.4.1.4). Catalysed by glutamate dehydrogenase (NADP+): gdhA (CPR_1499); glutamate synthase (NADPH) small chain: gltA (CPR_1263), CPR_2073, CPR_2463.
- L-Glutamine => L-Glutamate. 2 L-Glutamate + NADP+ <=> L-Glutamine + 2-Oxoglutarate + NADPH + H+ (R00114, EC 1.4.1.13). Catalysed by glutamate synthase (NADPH) small chain: gltA, CPR_2073, CPR_2463.
- CO2 => HCO3-. HCO3- + H+ <=> CO2 + H2O (R10092, EC 4.2.1.1). Catalysed by carbonic anhydrase: CPR_0410.
- Hydroxylamine => Ammonia. Ammonia + NAD+ + H2O <=> Hydroxylamine + NADH + H+ (R00143, EC 1.7.99.1). Catalysed by hydroxylamine reductase: CPR_0974, CPR_1120, CPR_2587.
- 2-Nitropropane => Nitrite. Ethylnitronate + Oxygen + Reduced FMN <=> Acetaldehyde + Nitrite + FMN + H2O (R00025, EC 1.13.12.16). Catalysed by nitronate monooxygenase: CPR_1061.

Other genes on the map
- CPR_2259: major facilitator family transporter [K02575]

Name of this pathway: Nitrogen metabolism - Clostridium perfringens SM101
KEGG pathway cpr00910
Class: Metabolism > Energy metabolism
